Model Exported from COBRA Toolbox (emilpaulitz/PCM): Glycolysis / Gluconeogenesis
Organism: an organism or community that the file does not name
15 reactions and 40 genes.

- 2-Phosphoglycerate <-> H2O, water + Phosphoenolpyruvate in the chloroplast. 2-phospho-D-glycerate hydro-lyase (phosphoenolpyruvate-forming) (EC 4.2.1.11), encoded by LOC101267392 or lcl_NC_015440.3_prot_XP_004236093.1_2644.
- H2O, water + Adenosine 5-triphosphate + Pyruvate -> Orthophosphate + Adenosine 5-monophosphate + Phosphoenolpyruvate + 2 H+, proton in the chloroplast. ATP:pyruvate,water phosphotransferase (EC 2.7.9.2), encoded by GRMZM2G412611_T01.CDS. Evidence and GPR from Uniprot or BRENDA
- Adenosine 5-diphosphate + Phosphoenolpyruvate + H+, proton -> Adenosine 5-triphosphate + Pyruvate in the chloroplast. Pyr kinase (EC 2.7.1.40), encoded by (At1g32440 and lcl_NC_015446.3_prot_XP_004247618.1_2046) or (lcl_NC_015446.3_prot_XP_004247618.1_2046 and lcl_NC_015440.3_prot_XP_004234211.1_382).
- Adenosine 5-triphosphate + Orthophosphate + Pyruvate -> Diphosphate, Pyrophosphate + Adenosine 5-monophosphate + Phosphoenolpyruvate + H+, proton in the chloroplast. ATP:pyruvate,phosphate phosphotransferase (EC 2.7.9.1), encoded by lcl_NC_015438.3_prot_XP_010322950.1_1713.
- 2 Pyruvate + H+, proton -> CO2, carbon dioxide + 2-Acetolactate in the chloroplast. pyruvate:pyruvate acetaldehydetransferase (decarboxylating); (EC 2.2.1.6), encoded by LOC101247891 or LOC101254112 or LOC101268696 or lcl_NC_015440.3_prot_XP_004234664.1_889 or lcl_NC_015444.3_prot_XP_010324415.1_2114.
- Adenosine 5-triphosphate + H+, proton + D-Fructose 6-phosphate -> Adenosine 5-diphosphate + Fructose 1,6-bisphosphate in the chloroplast. ATP:D-fructose-6-phosphate 1-phosphotransferase (EC 2.7.1.11), encoded by LOC101253771 or LOC101266704.
- Adenosine 5-triphosphate + beta-D-Glucose <-> Adenosine 5-diphosphate + H+, proton + beta-D-glucose 6-phosphate in the chloroplast. ATP:beta-D-glucose 6-phosphotransferase (EC 2.7.1.1, 2.7.1.2), encoded by HXK4.
- Adenosine 5-triphosphate + H+, proton + alpha-D-Glucose <-> Adenosine 5-diphosphate + alpha-D-Glucose 6-phosphate in the chloroplast. ATP:alpha-D-glucose 6-phosphotransferase (EC 2.7.1.1, 2.7.1.2), encoded by HXK4.
- 2 H+, proton + Glucose 1-phosphate <-> alpha-D-Glucose 6-phosphate in the chloroplast. alpha-D-Glucose 1-phosphate 1,6-phosphomutase (EC 5.4.2.2), encoded by LOC101267287 or lcl_NC_015440.3_prot_XP_004234144.1_240.
- NAD+ + Enzyme N6-(dihydrolipoyl)lysine <-> NADH + H+, proton + Enzyme N6-(lipoyl)lysine in the chloroplast. enzyme N6-(dihydrolipoyl)lysine:NAD+ oxidoreductase (EC 1.8.1.4), encoded by (lcl_NC_015439.3_prot_XP_004232698.1_2183 or lcl_NC_015439.3_prot_XP_010316580.1_2184) and (lcl_NC_015442.3_prot_NP_001234770.1_2042 or lcl_NC_015449.3_prot_XP_004252936.1_2374) and lcl_NC_015445.3_prot_NP_001333611.1_273 and lcl_NC_015445.3_prot_XP_004245101.1_1150.
- NAD+ + (S)-Lactate <-> NADH + Pyruvate + 2 H+, proton in the chloroplast. (S)-lactate:NAD+ oxidoreductase (EC 1.1.1.27), encoded by Potri.003G111200 or Potri.001G122400. Evidence and GPR from Uniprot or BRENDA
- 2-(alpha-Hydroxyethyl)thiamine diphosphate + Enzyme N6-(lipoyl)lysine <-> ThPP, Thiamine pyrophosphate + (R)-N6-(S8-acetyldihydrolipoyl)-L-lysine residue in the chloroplast. 2-(alpha-Hydroxyethyl)thiamine diphosphate:lipoamide (EC 1.2.4.1), encoded by LOC101252977 or LOC101256355 or LOC101256654 or LOC101268205 or lcl_NC_015441.3_prot_XP_004236890.1_378 or lcl_NC_015441.3_prot_XP_010319368.1_379 or lcl_NC_015445.3_prot_XP_004244808.1_659 or lcl_NC_015449.3_prot_XP_004251713.1_421 or lcl_NC_015449.3_prot_XP_004251714.1_422.
- ThPP, Thiamine pyrophosphate + Acetaldehyde -> 2-(alpha-Hydroxyethyl)thiamine diphosphate in the chloroplast. rxn00544 (EC 4.1.1.1), no gene assigned. Evidence and GPR from Uniprot or BRENDA
- Adenosine 5-triphosphate + CoA + Acetate -> Diphosphate, Pyrophosphate + Adenosine 5-monophosphate + [FA0705] CoA 2:0 [Acetyl coenzyme A] in the chloroplast. Acetate:CoA ligase (AMP-forming) (EC 6.2.1.1), encoded by lcl_NC_015439.3_prot_XP_004231738.1_3993 or lcl_NC_015439.3_prot_XP_010315888.1_3994 or lcl_NC_015444.3_prot_XP_004242910.1_635.
- Glyceraldehyde 3-phosphate <-> Dihydroxyacetone phosphate in the chloroplast. D-glyceraldehyde-3-phosphate aldose-ketose-isomerase (EC 5.3.1.1), encoded by LOC101246286 or LOC101250846 or lcl_NC_015438.3_prot_XP_004230885.1_4602.